Lipopolysaccharide biosynthesis - Xenorhabdus bovienii SS-2004
KEGG pathway xbo00540
Organism: Xenorhabdus bovienii SS-2004 (Prokaryotes > Bacteria > Enterobacteria > Xenorhabdus)
The steps and any description are KEGG's general ones. This genome's genes are matched to them by orthology.
Class: Metabolism > Glycan biosynthesis and metabolism

Lipopolysaccharide (LPS) is the major component of the outer membrane of Gram-negative bacteria consisting of three domains: a hydrophobic anchor called lipid A, a non-repeating core oligosaccharide (OS) and a repetitive glycan polymer called O-antigen or O-polysaccharide (O-PS). The enzymes for the biosynthesis of lipid A are well conserved among Gram-negative bacterial species. The core OS connecting lipid A with O-antigen is divided into inner and outer parts. Five core types, K-12 and R1-R4, are identified in Escherichia coli, with the common inner part composed of Kdo (ketodeoxyoctulosonic acid) and Hep (heptose) residues and the outer part made of various sugar residues. O-antigen is the most variable part used for serotyping of pathogenic Escherichia coli, where about 170 types are known. All three domains are involved in toxicity, pathogenicity, antimicrobial resistance and other activities.

KDO2-lipid A biosynthesis, Raetz pathway, LpxL-LpxM type (module M00060, complete in this genome):
1) UDP-N-acetyl-alpha-D-glucosamine => UDP-3-O-(3-hydroxytetradecanoyl)-N-acetylglucosamine. (3R)-3-Hydroxytetradecanoyl-[acyl-carrier protein] + UDP-N-acetyl-alpha-D-glucosamine <=> Acyl-carrier protein + UDP-3-O-(3-hydroxytetradecanoyl)-N-acetylglucosamine (R04567, EC 2.3.1.129). Catalysed by UDP-N-acetylglucosamine acyltransferase: lpxA (XBJ1_0601).
2) UDP-3-O-(3-hydroxytetradecanoyl)-N-acetylglucosamine => UDP-3-O-(3-hydroxytetradecanoyl)-D-glucosamine. UDP-3-O-(3-hydroxytetradecanoyl)-N-acetylglucosamine + H2O <=> UDP-3-O-(3-hydroxytetradecanoyl)-D-glucosamine + Acetate (R04587, EC 3.5.1.108). Catalysed by UDP-3-O-[3-hydroxymyristoyl] N-acetylglucosamine deacetylase: lpxC (XBJ1_3470).
3) UDP-3-O-(3-hydroxytetradecanoyl)-D-glucosamine => UDP-2,3-bis(3-hydroxytetradecanoyl)glucosamine. UDP-3-O-(3-hydroxytetradecanoyl)-D-glucosamine + (3R)-3-Hydroxytetradecanoyl-[acyl-carrier protein] <=> UDP-2,3-bis(3-hydroxytetradecanoyl)glucosamine + Acyl-carrier protein (R04550, EC 2.3.1.191). Catalysed by UDP-3-O-[3-hydroxymyristoyl] glucosamine N-acyltransferase: lpxD (XBJ1_0599).
4) UDP-2,3-bis(3-hydroxytetradecanoyl)glucosamine => Lipid X. UDP-2,3-bis(3-hydroxytetradecanoyl)glucosamine + H2O <=> UMP + Lipid X (R04549, EC 3.6.1.54). Catalysed by UDP-2,3-diacylglucosamine hydrolase: lpxH (XBJ1_3095).
5) UDP-2,3-bis(3-hydroxytetradecanoyl)glucosamine + Lipid X => Lipid A disaccharide. UDP-2,3-bis(3-hydroxytetradecanoyl)glucosamine + Lipid X <=> UDP + Lipid A disaccharide (R04606, EC 2.4.1.182). Catalysed by lipid-A-disaccharide synthase: lpxB (XBJ1_0602).
6) Lipid A disaccharide => 2,3,2'3'-Tetrakis(3-hydroxytetradecanoyl)-D-glucosaminyl-1,6-beta-D-glucosamine 1,4'-bisphosphate. ATP + Lipid A disaccharide <=> ADP + 2,3,2'3'-Tetrakis(3-hydroxytetradecanoyl)-D-glucosaminyl-1,6-beta-D-glucosamine 1,4'-bisphosphate (R04657, EC 2.7.1.130). Catalysed by tetraacyldisaccharide 4'-kinase: lpxK (XBJ1_0809).
7) 2,3,2'3'-Tetrakis(3-hydroxytetradecanoyl)-D-glucosaminyl-1,6-beta-D-glucosamine 1,4'-bisphosphate => 3-Deoxy-D-manno-octulosonyl-lipid IV(A). 2,3,2'3'-Tetrakis(3-hydroxytetradecanoyl)-D-glucosaminyl-1,6-beta-D-glucosamine 1,4'-bisphosphate + CMP-3-deoxy-D-manno-octulosonate <=> 3-Deoxy-D-manno-octulosonyl-lipid IV(A) + CMP (R04658, EC 2.4.99.12). Catalysed by 3-deoxy-D-manno-octulosonic-acid transferase: waaA (XBJ1_4349).
8) 3-Deoxy-D-manno-octulosonyl-lipid IV(A) => KDO2-lipid IVA. 3-Deoxy-D-manno-octulosonyl-lipid IV(A) + CMP-3-deoxy-D-manno-octulosonate <=> KDO2-lipid IVA + CMP (R05074, EC 2.4.99.13). Catalysed by 3-deoxy-D-manno-octulosonic-acid transferase: waaA.
9) KDO2-lipid IVA => Lauroyl-KDO2-lipid IV(A). Dodecanoyl-[acyl-carrier protein] + KDO2-lipid IVA <=> Lauroyl-KDO2-lipid IV(A) + Acyl-carrier protein (R05146, EC 2.3.1.241). Catalysed by Kdo2-lipid IVA lauroyltransferase/acyltransferase: lpxL (XBJ1_1895).
10) Lauroyl-KDO2-lipid IV(A) => KDO2-lipid A. Tetradecanoyl-[acp] + Lauroyl-KDO2-lipid IV(A) <=> KDO2-lipid A + Acyl-carrier protein (R05075, EC 2.3.1.243). Catalysed by lauroyl-Kdo2-lipid IVA myristoyltransferase: lpxM (XBJ1_2230).

Further reactions:
  Undecaprenyl phosphate alpha-L-Ara4N + 2,3,2'3'-Tetrakis(3-hydroxytetradecanoyl)-D-glucosaminyl-1,6-beta-D-glucosamine 1,4'-bisphosphate => Lipid IIA. Undecaprenyl phosphate alpha-L-Ara4N + 2,3,2'3'-Tetrakis(3-hydroxytetradecanoyl)-D-glucosaminyl-1,6-beta-D-glucosamine 1,4'-bisphosphate <=> Lipid IIA + di-trans,poly-cis-Undecaprenyl phosphate (R09773, EC 2.4.2.43). Catalysed by 4-amino-4-deoxy-L-arabinose transferase: arnT (XBJ1_2532).
  Undecaprenyl phosphate alpha-L-Ara4N + Lipid IVB => Lipid IIB. Undecaprenyl phosphate alpha-L-Ara4N + Lipid IVB <=> Lipid IIB + di-trans,poly-cis-Undecaprenyl phosphate (R12207, EC 2.4.2.43). Catalysed by 4-amino-4-deoxy-L-arabinose transferase: arnT.
  (9Z)-Hexadec-9-enoyl-KDO2-lipid IV(A) => Palmitoleoyl-myristoyl-KDO2-lipid A. Tetradecanoyl-[acp] + (9Z)-Hexadec-9-enoyl-KDO2-lipid IV(A) <=> Palmitoleoyl-myristoyl-KDO2-lipid A + Acyl-carrier protein (R12197, EC 2.3.1.243). Catalysed by lauroyl-Kdo2-lipid IVA myristoyltransferase: lpxM.
  Undecaprenyl phosphate alpha-L-Ara4N + KDO2-lipid A => alpha-Kdo-(2->4)-alpha-Kdo-(2->6)-[4-P-L-Ara4N]-lipid A. KDO2-lipid A + Undecaprenyl phosphate alpha-L-Ara4N <=> alpha-Kdo-(2->4)-alpha-Kdo-(2->6)-[4-P-L-Ara4N]-lipid A + di-trans,poly-cis-Undecaprenyl phosphate (R09781, EC 2.4.2.43). Catalysed by 4-amino-4-deoxy-L-arabinose transferase: arnT.
  KDO2-lipid A => KDO2-lipid A 1-diphosphate. di-trans,poly-cis-Undecaprenyl diphosphate + KDO2-lipid A <=> di-trans,poly-cis-Undecaprenyl phosphate + KDO2-lipid A 1-diphosphate (R11186, EC 2.7.4.29). Catalysed by Kdo2-lipid A phosphotransferase: yeiU (XBJ1_2892).
  D-Arabinose 5-phosphate => 3-Deoxy-D-manno-octulosonate 8-phosphate. 3-Deoxy-D-manno-octulosonate 8-phosphate + Orthophosphate <=> Phosphoenolpyruvate + D-Arabinose 5-phosphate + H2O (R03254, EC 2.5.1.55). Catalysed by 2-dehydro-3-deoxyphosphooctonate aldolase (KDO 8-P synthase): kdsA (XBJ1_2205).
  3-Deoxy-D-manno-octulosonate 8-phosphate => 3-Deoxy-D-manno-octulosonate. 3-Deoxy-D-manno-octulosonate 8-phosphate + H2O <=> 3-Deoxy-D-manno-octulosonate + Orthophosphate (R03350, EC 3.1.3.45). Catalysed by 3-deoxy-D-manno-octulosonate 8-phosphate phosphatase (KDO 8-P phosphatase): kdsC (XBJ1_3827).
  3-Deoxy-D-manno-octulosonate => CMP-3-deoxy-D-manno-octulosonate. CTP + 3-Deoxy-D-manno-octulosonate <=> Diphosphate + CMP-3-deoxy-D-manno-octulosonate (R03351, EC 2.7.7.38). Catalysed by 3-deoxy-manno-octulosonate cytidylyltransferase (CMP-KDO synthetase): kdsB (XBJ1_0807).
  Sedoheptulose 7-phosphate <=> D-glycero-beta-D-manno-Heptose 7-phosphate (R05645, EC 5.3.1.28). Catalysed by D-sedoheptulose 7-phosphate isomerase: lpcA (XBJ1_3329).
  D-glycero-beta-D-manno-Heptose 7-phosphate => D-glycero-beta-D-manno-Heptose 1,7-bisphosphate. ATP + D-glycero-beta-D-manno-Heptose 7-phosphate <=> ADP + D-glycero-beta-D-manno-Heptose 1,7-bisphosphate (R05646, EC 2.7.1.167). Catalysed by D-beta-D-heptose 7-phosphate kinase / D-beta-D-heptose 1-phosphate adenosyltransferase: rfaE (XBJ1_1822).
  D-glycero-beta-D-manno-Heptose 1,7-bisphosphate => D-glycero-beta-D-manno-Heptose 1-phosphate. D-glycero-beta-D-manno-Heptose 1,7-bisphosphate + H2O <=> D-glycero-beta-D-manno-Heptose 1-phosphate + Orthophosphate (R05647, EC 3.1.3.82). Catalysed by D-glycero-D-manno-heptose 1,7-bisphosphate phosphatase: gmhB (XBJ1_0626).
  D-glycero-beta-D-manno-Heptose 1-phosphate => ADP-D-glycero-beta-D-manno-heptose. ATP + D-glycero-beta-D-manno-Heptose 1-phosphate <=> Diphosphate + ADP-D-glycero-beta-D-manno-heptose (R05644, EC 2.7.7.70). Catalysed by D-beta-D-heptose 7-phosphate kinase / D-beta-D-heptose 1-phosphate adenosyltransferase: rfaE.
  ADP-D-glycero-beta-D-manno-heptose <=> ADP-L-glycero-beta-D-manno-heptose (R05176, EC 5.1.3.20). Catalysed by ADP-L-glycero-D-manno-heptose 6-epimerase: rfaD (XBJ1_4338).
  Sedoheptulose 7-phosphate <=> D-glycero-alpha-D-manno-Heptose 7-phosphate (R09769, EC 5.3.1.28). Catalysed by D-sedoheptulose 7-phosphate isomerase: lpcA.
  D-glycero-alpha-D-manno-Heptose 1,7-bisphosphate => D-glycero-alpha-D-manno-Heptose 1-phosphate. D-glycero-alpha-D-manno-Heptose 1,7-bisphosphate + H2O <=> D-glycero-alpha-D-manno-Heptose 1-phosphate + Orthophosphate (R09771, EC 3.1.3.83). Catalysed by D-glycero-D-manno-heptose 1,7-bisphosphate phosphatase: gmhB.
  Octadecanoyl-[acyl-carrier protein] + H. pylori KDO2-lipid IVA <=> Stearoyl-KDO2-lipid IVA + Acyl-carrier protein (R12193, EC 2.3.1.-). Catalysed by Kdo2-lipid IVA lauroyltransferase/acyltransferase: lpxL.
  D-Arabinose 5-phosphate <=> D-Ribulose 5-phosphate (R01530, EC 5.3.1.13). Catalysed by arabinose-5-phosphate isomerase: yrbH (XBJ1_3828).
  3-Deoxy-D-manno-octulosonyl-lipid IV(A) + CMP-3-deoxy-D-manno-octulosonate <=> Di[3-deoxy-D-manno-octulosonyl]-lipid IV(A) + CMP (R06285, EC 2.4.99.13). Catalysed by 3-deoxy-D-manno-octulosonic-acid transferase: waaA.

Other genes on the map:
  rfaC (XBJ1_4340): ADP-heptose; LPS heptosyl transferase I [K02841; EC 2.4.99.23]
  rfaF (XBJ1_4339): ADP-heptose; LPS heptosyltransferase II [K02843; EC 2.4.99.24]
  rfaQ (XBJ1_4346): lipopolysaccharide core biosynthesis; modification of heptose region of core [K02849; EC 2.4.99.25]
  XBJ1_4347: Lipopolysaccharide core biosynthesis protein RfaG (Glucosyltransferase I) [K02844; EC 2.4.1.-]
  XBJ1_4353: O-antigen ligase [K02847; EC 2.4.99.26]

Modules complete in this genome:
  KDO2-lipid A biosynthesis, Raetz pathway, LpxL-LpxM type (M00060)
